Organism: Bos taurus
Category: Metabolite Pathway / Metabolic
Propagated by homology from SMP0016798

Summary
A triglyceride (TG, triacylglycerol, TAG, or triacylglyceride) is an ester derived from glycerol and three fatty acids. Triglycerides are the main constituents of body fat in humans and other animals, as well as vegetable fat. They are also present in the blood to enable the bidirectional transference of adipose fat and blood glucose from the liver, and are a major component of human skin oils. (Wikipedia) De novo biosynthesis of triglycerides is also known as the phosphatidic acid pathway, and it is mainly associated with the liver and adipose tissue. All membrane-localized enzymes are coloured dark green in the image. First, dihydroxyacetone phosphate (or glycerone phosphate) from glycolysis is used by the cytosolic enzyme glycerol-3-phosphate dehydrogenase [NAD(+)] to synthesize sn-glycerol 3-phosphate. Second, the mitochondrial outer membrane enzyme glycerol-3-phosphate acyltransferase esterifies an acyl-group to the sn-1 position of sn-glycerol 3-phosphate to form 1-acyl-sn-glycerol 3-phosphate (lysophosphatidic acid or LPA). The next three steps are localized to the endoplasmic reticulum membrane. The enzyme 1-acyl-sn-glycerol-3-phosphate acyltransferase converts LPA into phosphatidic acid (1,2-diacyl-sn-glycerol 3-phosphate) by esterifying an acyl-group to the sn-2 position of the glycerol backbone. Next, magnesium-dependent phosphatidate phosphatase catalyzes the conversion of phosphatidic acid into diacylglycerol. Last, the enzyme diacylglycerol O-acyltransferase synthesizes triacylglycerol from diacylglycerol and a fatty acyl-CoA.

Proteins
Glycerol-3-phosphate dehydrogenase [NAD(+)], cytoplasmic (GPD1, Q5EA88)

Metabolites
Coenzyme A; DG(14:0/18:4(6Z,9Z,12Z,15Z)/0:0); Dihydroxyacetone phosphate; Glycerol 3-phosphate; Hydrogen Ion; LysoPA(14:0/0:0); NAD; NADH; Oleoyl-CoA; PA(14:0/18:4(6Z,9Z,12Z,15Z)); Phosphate; Stearidonoyl-CoA; Tetradecanoyl-CoA ; TG(14:0/18:4(6Z,9Z,12Z,15Z)/18:1(9Z)); Water

Reactions among these elements
1. Dihydroxyacetone phosphate + NADH => Glycerol 3-phosphate + NAD; catalysed by Glycerol-3-phosphate dehydrogenase [NAD(+)], cytoplasmic (GPD1)
2. Tetradecanoyl-CoA  + Glycerol 3-phosphate => Coenzyme A + LysoPA(14:0/0:0); catalysed by Glycerol-3-phosphate acyltransferase (GNPAT), glycerol-3-phosphate acyltransferase
3. LysoPA(14:0/0:0) + Stearidonoyl-CoA => Coenzyme A + PA(14:0/18:4(6Z,9Z,12Z,15Z)); catalysed by 1-Acyl-sn-glycerol-3-phosphate acyltransferase (AGPAT1)
4. PA(14:0/18:4(6Z,9Z,12Z,15Z)) + Water => DG(14:0/18:4(6Z,9Z,12Z,15Z)/0:0) + Phosphate; catalysed by Phosphatidate phosphatase
5. DG(14:0/18:4(6Z,9Z,12Z,15Z)/0:0) + Oleoyl-CoA => TG(14:0/18:4(6Z,9Z,12Z,15Z)/18:1(9Z)) + Coenzyme A; catalysed by Diacylglycerol O-acyltransferase

References
PMID 16305752, PMID 16276094, PMID 11860120, PMID 19393038, PMID 11827942, PMID 12077321

Pathway: De Novo Triacylglycerol Biosynthesis TG(14:0/18:4(6Z,9Z,12Z,15Z)/18:1(9Z)) (SMP0151334)